One subsystem of KBase model GCF_001444445.1, a genome-scale metabolic model of Hoylesella enoeca: 17 reactions and 18 genes.
The model file names no subsystems; reactions are grouped by the subsystem or pathway that their identifiers have in BiGG, VMH, KEGG or MetaCyc, so a group may be only a fragment of its pathway.

reaction | equation | compartment | EC | gene rule | PMID
ATP:L-aspartate 4-phosphotransferase | ATP + L-Aspartate ⇌ ADP + 4-Phospho-L-aspartate | cytosol | 2.7.2.4 | AS203_RS03945 and AS203_RS05710 | -
L-Aspartate-4-semialdehyde:NADP+ oxidoreductase (phosphorylating) | NADPH + H+ + 4-Phospho-L-aspartate → NADP + Phosphate + L-Aspartate4-semialdehyde | cytosol | 1.2.1.11 | AS203_RS04755 | -
L-Homoserine:NAD+ oxidoreductase | NAD + L-Homoserine ⇌ NADH + H+ + L-Aspartate4-semialdehyde | cytosol | 1.1.1.3 | AS203_RS03945 | -
L-Homoserine:NADP+ oxidoreductase | NADP + L-Homoserine ⇌ NADPH + H+ + L-Aspartate4-semialdehyde | cytosol | 1.1.1.3 | AS203_RS03945 | -
ATP:(R)-glycerate 3-phosphotransferase | ATP + Glycerate ⇌ ADP + H+ + 3-Phosphoglycerate | cytosol | 2.7.1.31 | AS203_RS05025 | -
3-Phospho-D-glycerate:NAD+ 2-oxidoreductase | NAD + 3-Phosphoglycerate ⇌ NADH + H+ + 3-Phosphonooxypyruvate | cytosol | 1.1.1.95 | AS203_RS09850 and AS203_RS06880 | -
3-Phosphoserine:2-oxoglutarate aminotransferase | 2-Oxoglutarate + phosphoserine ⇌ L-Glutamate + 3-Phosphonooxypyruvate | cytosol | 2.6.1.52 | AS203_RS06885 | -
O-phospho-L-serine phosphohydrolase | H2O + phosphoserine → Phosphate + L-Serine | cytosol | 3.1.3.3 | AS203_RS11515 and AS203_RS10480 | -
5,10-Methylenetetrahydrofolate:glycine hydroxymethyltransferase | H2O + Glycine + 5-10-Methylenetetrahydrofolate ⇌ L-Serine + Tetrahydrofolate | cytosol | 2.1.2.1 | AS203_RS06800 | -
L-serine hydro-lyase [adding 1-C-(indol-3-yl)glycerol 3-phosphate; L-tryptophan and glyceraldehyde-3-phosphate-forming] | L-Serine + Indoleglycerol phosphate → H2O + L-Tryptophan + Glyceraldehyde3-phosphate | cytosol | 4.2.1.20 | - | -
S-aminomethyldihydrolipoylprotein:(6S)-tetrahydrofolate aminomethyltransferase (ammonia-forming) | Tetrahydrofolate + S-Aminomethyldihydrolipoylprotein → NH3 + 5-10-Methylenetetrahydrofolate + Dihydrolipolprotein | cytosol | 2.1.2.10 | AS203_RS07195 and AS203_RS07200 | -
dihydrolipoylprotein:NAD+ oxidoreductase | NAD + Dihydrolipolprotein ⇌ NADH + H+ + Lipoylprotein | cytosol | 1.8.1.4 | AS203_RS07215 or AS203_RS07200 or (AS203_RS07205 and AS203_RS07210 and AS203_RS07200) | -
glycine:lipoylprotein oxidoreductase (decarboxylating and acceptor-aminomethylating) | Glycine + H+ + Lipoylprotein → CO2 + S-Aminomethyldihydrolipoylprotein | cytosol | 1.4.4.2 | AS203_RS07210 or AS203_RS07205 | -
L-Threonine:NAD+ oxidoreductase | NAD + L-Threonine ⇌ NADH + H+ + L-2-Amino-acetoacetate | cytosol | 1.1.1.103 | AS203_RS10145 | -
Acetyl-CoA:glycine C-acetyltransferase | Acetyl-CoA + Glycine ⇌ CoA + L-2-Amino-acetoacetate | cytosol | 2.3.1.29 | AS203_RS10140 and AS203_RS03405 | -
L-threonine ammonia-lyase (2-oxobutanoate-forming) | L-Threonine → NH3 + 2-Oxobutyrate | cytosol | 4.3.1.19 | - | -
Succinyl-CoA:glycine C-succinyl-transferase(decarboxylating) | Glycine + H+ + Succinyl-CoA → CoA + CO2 + 5-Aminolevulinate | cytosol | 2.3.1.37 | - | -

Subsystem: Glycine, serine and threonine metabolism